AGORA2 Fusobacterium periodonticum 2 1 31: NAD metabolism
Organism: Fusobacterium periodonticum 2 1 31
13 reactions and 9 genes.

1. L-aspartate oxidase, EC 1.4.3.16
   L-aspartate + Water + O2 => Hydrogen peroxide + Ammonium + Oxaloacetate  (cytosol)
   Genes: 469599.3.peg.2096
   MetaNetX MNXR81763

2. L-aspartate oxidase, EC 1.4.3.16
   L-aspartate + O2 => Hydrogen peroxide + proton + Iminoaspartate  (cytosol)
   Genes: 469599.3.peg.2096
   MetaNetX MNXR81767

3. quinolinate synthase, EC 4.1.99.-
   Dihydroxyacetone phosphate + Iminoaspartate => 2 Water + hydrogenphosphate + quinolinate(2-)  (cytosol)
   Genes: 469599.3.peg.2095
   MetaNetX MNXR84092

4. Nicotinate-Nucleotide Diphosphorylase (Carboxylating), EC 2.4.2.19
   2 proton + 5-Phospho-alpha-D-ribose 1-diphosphate + quinolinate(2-) => Carbon dioxide + Nicotinate D-ribonucleotide + Diphosphate  (cytosol)
   Genes: 469599.3.peg.2097
   Rhea 12736; KEGG R03348; MetaNetX MNXR101980

5. Nicotinate-Nucleotide Adenylyltransferase, EC 2.7.7.1, 2.7.7.18
   ATP + proton + Nicotinate D-ribonucleotide => Deamino-NAD+ + Diphosphate  (cytosol)
   Genes: 469599.3.peg.834
   Rhea 22863; KEGG R03005; MetaNetX MNXR101978

6. NAD synthase (nh3), EC 6.3.1.5, 6.3.5.1
   ATP + Deamino-NAD+ + Ammonium => AMP + proton + Nicotinamide adenine dinucleotide + Diphosphate  (cytosol)
   Genes: 469599.3.peg.325
   Rhea 21191; KEGG R00189; MetaNetX MNXR101897

7. Nicotinate-nucleotide dimethylbenzimidazole phosphoribosyltransferase, EC 2.4.2.21
   5,6-Dimethylbenzimidazole + Nicotinate D-ribonucleotide => N1-(5-Phospho-alpha-D-ribosyl)-5,6-dimethylbenzimidazole + proton + Nicotinate  (cytosol)
   Genes: 469599.3.peg.1592
   MetaNetX MNXR3837

8. NAPRTase, EC 2.4.2.11
   proton + Nicotinate + 5-Phospho-alpha-D-ribose 1-diphosphate => Nicotinate D-ribonucleotide + Diphosphate  (cytosol)
   Genes: 469599.3.peg.1222
   MetaNetX MNXR101910

9. nucleotide phosphatase, EC 2.4.2.1
   proton + Nicotinate + alpha-D-Ribose 1-phosphate <=> Nicotinate D-ribonucleoside + hydrogenphosphate  (cytosol)
   Genes: 469599.3.peg.1603
   MetaNetX MNXR3856

10. L-aspartate oxidase, EC 1.4.3.16
   L-aspartate + FMN => Reduced FMN + proton + Iminoaspartate  (cytosol)
   Genes: 469599.3.peg.2096

11. NAD Kinase, EC 2.7.1.23
   ATP + Nicotinamide adenine dinucleotide => ADP + proton + Nicotinamide adenine dinucleotide phosphate  (cytosol)
   Genes: 469599.3.peg.474
   Rhea 18632; KEGG R00104; MetaNetX MNXR101882

12. NAD kinase (dTTP), EC 2.7.1.23
   dTTP + Nicotinamide adenine dinucleotide => dTDP + proton + Nicotinamide adenine dinucleotide phosphate  (cytosol)
   Genes: 469599.3.peg.474
   MetaNetX MNXR94325

13. Purine-Nucleoside Phosphorylase, EC 2.4.2.-, 2.4.2.1
   hydrogenphosphate + N-Ribosylnicotinamide <=> proton + Nicotinamide + alpha-D-Ribose 1-phosphate  (cytosol)
   Genes: 469599.3.peg.1603
   KEGG R02294; MetaNetX MNXR103048

Genes: 469599.3.peg.2096, 469599.3.peg.474, 469599.3.peg.325, 469599.3.peg.1222, 469599.3.peg.834, 469599.3.peg.1592, 469599.3.peg.2097, 469599.3.peg.1603, 469599.3.peg.2095